Arginine biosynthesis - Helicobacter pylori B8
KEGG pathway hpl00220
Organism: Helicobacter pylori B8 (Prokaryotes > Bacteria > Campylobacterota > Helicobacter)
Derived from the reference map by orthology, which does not show that the pathway is active here.
Class: Metabolism > Amino acid metabolism

Reactions
  Ammonia => L-Glutamine. ATP + L-Glutamate + Ammonia <=> ADP + Orthophosphate + L-Glutamine (R00253, EC 6.3.1.2). Catalysed by glutamine synthetase: glnA (HPB8_728).
  L-Glutamine => Carbamoyl phosphate. 2 ATP + L-Glutamine + HCO3- + H2O <=> 2 ADP + Orthophosphate + L-Glutamate + Carbamoyl phosphate (R00575, EC 6.3.5.5). Catalysed by carbamoyl-phosphate synthase large subunit: carB (HPB8_630); carbamoyl-phosphate synthase small subunit: carA (HPB8_247).
  L-Arginine => L-Ornithine + Urea. L-Arginine + H2O <=> L-Ornithine + Urea (R00551, EC 3.5.3.1). Catalysed by arginase: rocF (HPB8_1701).
  L-Glutamate <=> Ammonia. L-Glutamate + NADP+ + H2O <=> 2-Oxoglutarate + Ammonia + NADPH + H+ (R00248, EC 1.4.1.4). Catalysed by glutamate dehydrogenase (NADP+): gdhA (HPB8_429).
  L-Glutamine => Ammonia. L-Glutamine + H2O <=> L-Glutamate + Ammonia (R00256, EC 6.3.5.5). Catalysed by carbamoyl-phosphate synthase large subunit: carB; carbamoyl-phosphate synthase small subunit: carA.
  Urea => Ammonia + HCO3-. Urea + 2 H2O <=> HCO3- + 2 Ammonia (R13420, EC 3.5.1.5). Catalysed by urease subunit alpha: ureC (HPB8_1493); urease subunit gamma/beta: ureA (HPB8_1492).
  2-Oxoglutarate => L-Glutamate. L-Aspartate + 2-Oxoglutarate <=> Oxaloacetate + L-Glutamate (R00355, EC 2.6.1.1). Catalysed by aspartate aminotransferase: aspB3 (HPB8_876).
